One subsystem of filtered-Reactions.tbl (DriesClose/Validation-PaRMMoSaHN), a genome-scale metabolic model of an organism or community that the file does not name: 5 reactions and 6 genes.

reaction | equation | compartment | EC | gene rule | PMID
Ethanol:NADP+ oxidoreductase | NADP + Ethanol <=> H+ + NADPH + Acetaldehyde | cytosol | 1.1.1.2 | OCPOBL_02805 | -
Glycerol:NADP+ oxidoreductase | NADP + Glycerol <=> H+ + NADPH + D-Glyceraldehyde | cytosol | 1.1.1.21, 1.1.1.139 | OCPOBL_02805 or OCPOBL_03470 | -
D-Xylonate hydro-lyase | D-Xylonate => H2O + 2-Dehydro-3-deoxy-D-xylonate | cytosol | 4.2.1.82 | OCPOBL_03990 or OCPOBL_16680 or OCPOBL_18315 or OCPOBL_24255 | -
indole-3-ethanol:NADP+ oxidoreductase | NADP + Tryptophol <=> H+ + NADPH + Indoleacetaldehyde | cytosol | 1.1.1.2 | OCPOBL_02805 | -
6-Hydroxyhexanoate:NADP+ oxidoreductase | NADP + 6-Hydroxyhexanoate <=> H+ + NADPH + 6-Oxohexanoate | cytosol | 1.1.1.2 | OCPOBL_02805 | -

Subsystem: ethylene glycol biosynthesis (engineered)